Lipids in an organism or community that the file does not name
Subsystem of SRR9219888.asm1 (Gibbons-Lab/2021_microbiome_course_data), a genome-scale metabolic model of an organism or community that the file does not name. It holds 7 reactions and 12 genes.
The model file names no subsystems; reactions are grouped by the subsystem or pathway that their identifiers have in BiGG, VMH, KEGG or MetaCyc, so a group may be only a fragment of its pathway.

- Acetyl-CoA + Decanoyl CoA ⇌ 3-Oxododecanoyl-CoA + CoA in the cytosol. Acetyl CoA C acyltransferase  decanoyl CoA (EC 2.3.1.16), encoded by k141_100_90.
- Acetyl-CoA + Dodecanoyl CoA n C120CoA ⇌ 3-Oxotetradecanoyl-CoA + CoA in the cytosol. Acetyl CoA C acyltransferase  dodecanoyl CoA, encoded by k141_100_90.
- Decanoyl CoA + NAD+ ⇌ Trans-Dec-2-enoyl-CoA + H+ + NADH in the cytosol. Acyl CoA dehydrogenase  decanoyl CoA (EC 1.3.99.3), encoded by k141_317_72.
- Dodecanoyl CoA n C120CoA + NAD+ ⇌ H+ + NADH + Trans Dodec 2 enoyl CoA in the cytosol. Acyl CoA dehydrogenase  dodecanoyl CoA, encoded by k141_317_72.
- (S)-3-Hydroxydodecanoyl-CoA ⇌ H2O + Trans Dodec 2 enoyl CoA in the cytosol. 3 hydroxyacyl CoA dehydratase  3 hydroxydodecanoyl CoA (EC 4.2.1.17, 4.2.1.74), encoded by k141_24_6 or k141_93_5.
- NAD+ + Palmitoyl-CoA (n-C16:0CoA) ⇌ H+ + Trans-Hexadec-2-enoyl-CoA + NADH in the cytosol. Acyl-CoA dehydrogenase (hexadecanoyl-CoA), encoded by k141_269_80 or k141_317_72.
- Acetyl-CoA + 17 H+ + 6 Malonyl CoA + 12 NADPH → 6 CO2 + 7 CoA + 5 H2O + 12 NADP+ + Tetradecanoate (n-C14:0) in the cytosol. B-ketoacyl synthetase (n-C14:0) (EC 2.3.1.41), encoded by (k141_265_49 and k141_265_51 and k141_265_52 and k141_265_53 and k141_293_35) or (k141_106_45 and k141_265_49 and k141_265_51 and k141_265_52 and k141_265_53 and k141_270_78).